sucrose degradation II (sucrose synthase) in an organism or community that the file does not name
Subsystem of akk_GCF_023516715.1 (Zhangjyfree/fast-mic-manuscript), a genome-scale metabolic model of an organism or community that the file does not name. It holds 9 reactions and 2 genes.

1. alpha-D-Glucose 1-phosphate 1,6-phosphomutase, EC 5.4.2.2
   Glucose-1-phosphate ⇌ D-glucose-6-phosphate  (cytosol)
   Genes: NZ_JAMGSI010000001_1_1512

2. D-glucose-6-phosphate aldose-ketose-isomerase, EC 5.3.1.9
   D-glucose-6-phosphate ⇌ D-fructose-6-phosphate  (cytosol)
   Genes: NZ_JAMGSI010000001_1_848

3. beta-D-Glucose 6-phosphate ketol-isomerase, EC 5.3.1.9
   beta-D-Glucose 6-phosphate ⇌ D-fructose-6-phosphate  (cytosol)
   Genes: NZ_JAMGSI010000001_1_848

4. alpha-D-Glucose 6-phosphate ketol-isomerase, EC 5.3.1.9
   D-glucose-6-phosphate ⇌ beta-D-Glucose 6-phosphate  (cytosol)
   Genes: NZ_JAMGSI010000001_1_848

5. alpha-D-glucose 1,6-phosphomutase, EC 5.4.2.2
   Glucose-1-phosphate ⇌ beta-D-Glucose 6-phosphate  (cytosol)
   Genes: NZ_JAMGSI010000001_1_1512

6. D-Ribose 1,5-phosphomutase, EC 5.4.2.2
   Ribose 1-phosphate ⇌ ribose-5-phosphate  (cytosol)
   Genes: NZ_JAMGSI010000001_1_1512

7. alpha-D-Hexose 1-phosphate 1,6-phosphomutase, EC 5.4.2.2
   alpha-D-Hexose 1-phosphate ⇌ alpha-D-Hexose 6-phosphate  (cytosol)
   Genes: NZ_JAMGSI010000001_1_1512

8. D-Ribose 1,5-phosphomutase, EC 5.4.2.2
   Ribose 1-phosphate ⇌ alpha-D-Ribose 5-phosphate  (cytosol)
   Genes: NZ_JAMGSI010000001_1_1512

9. alpha-D-Glucose 6-phosphate ketol-isomerase, EC 5.3.1.9
   6-O-phosphonato-alpha-D-glucopyranose ⇌ 6-O-phosphonato-beta-D-fructofuranose  (cytosol)
   Genes: NZ_JAMGSI010000001_1_848